Path2Models BMID000000141995: Fructose and mannose metabolism
Organism: Chlamydia trachomatis serovar L2b (strain UCH-1/proctitis)
7 reactions and 9 genes.
The model assigns no subsystems; reactions are grouped by the KEGG pathway of their KEGG reaction, so a group may be only a fragment of its pathway. Arrows are two-way because the pipeline did not curate directions.

- D-fructofuranose 1,6-bisphosphate(4-) ⇌ D-glyceraldehyde 3-phosphate + glycerone phosphate in the intracellular. D-fructose-1,6-bisphosphate D-glyceraldehyde-3-phosphate-lyase (glycerone-phosphate-forming) (EC 4.1.2.13), encoded by CTLon_0462 or MetaCyc_GJU4_226_MONOMER.
- glycerone phosphate ⇌ D-glyceraldehyde 3-phosphate in the intracellular. D-glyceraldehyde-3-phosphate aldose-ketose-isomerase (EC 5.3.1.1), encoded by CTLon_0578 or MetaCyc_GJU4_346_MONOMER.
- D-glyceraldehyde + glycerone phosphate ⇌ D-fructofuranose 1-phosphate(2-) in the intracellular. D-Fructose 1-phosphate D-glyceraldehyde-3-phosphate-lyase (EC 4.1.2.13), encoded by CTLon_0462 or MetaCyc_GJU4_226_MONOMER.
- H(+) + D-fructofuranose 1,6-bisphosphate(4-) + ADP ⇌ ATP + beta-D-fructofuranose 6-phosphate(2-) in the intracellular. ATP:D-fructose-6-phosphate 1-phosphotransferase (EC 2.7.1.11), encoded by CTLon_0452.
- H(+) + D-fructofuranose 1,6-bisphosphate(4-) + phosphate ⇌ diphosphate(3-) + beta-D-fructofuranose 6-phosphate(2-) in the intracellular. diphosphate:D-fructose-6-phosphate 1-phosphotransferase (EC 2.7.1.90), encoded by CTLon_0454 or CTLon_0452 or MetaCyc_GJU4_214_MONOMER or MetaCyc_GJU4_216_MONOMER.
- H2O + D-fructofuranose 1,6-bisphosphate(4-) ⇌ beta-D-fructofuranose 6-phosphate(2-) + phosphate in the intracellular. D-Fructose-1,6-bisphosphate 1-phosphohydrolase (EC 3.1.3.11), encoded by CTLon_0452.
- alpha-D-mannose 1-phosphate(2-) ⇌ D-mannopyranose 6-phosphate(2-) in the intracellular. D-mannose 6-phosphate 1,6-phosphomutase (EC 5.4.2.8), encoded by CTLon_0543.

Genes: CTLon_0462, MetaCyc_GJU4_226_MONOMER, CTLon_0578, MetaCyc_GJU4_346_MONOMER, CTLon_0452, CTLon_0543, CTLon_0454, MetaCyc_GJU4_214_MONOMER, MetaCyc_GJU4_216_MONOMER